iJL208 with inactive CHTNDAe (jclachance/iJL208): Extracellular exchange
Organism: an organism or community that the file does not name
81 reactions.

Boundary reactions, extracellular space, both ways: 1-pyrroline-5-carboxylate; L-alanylglycine; Acetaldehyde; Adenine; L-alanyl-L-aspartate; ala-L-gln-L; ala-L-glu-L; Alanylhistidine; N-L-Alanyl-L-leucine; N-L-alanyl-L-threonine; L-Arginine; L-Ascorbate; L-Asparagine; Calcium; Cys-Gly; Choline; Chloride; CO2; Coenzyme A; Co2+; Cu2+; Folate; D-Fructose; D-Glucose; L-Glutamate; glycyl-L-asparagine; N-glycyl-L-aspartic acid; L-Glycylglutamine; glycyl-L-glutamic acid; N-Glycyl-L-methionine; L-Proline, 1-glycyl-; Glycerol 3-phosphate; Guanosine; Guanine; H2O; H+; L-Histidine; L-Isoleucine; Myo-Inositol; potassium; L-Leucine; Lipoate; L-Lysine; L-Malate; D-mannose; met-L-ala-L; L-Methionine; magnesium; Mn2+; Molybdate; Sodium; Nicotinamide; Nickel; Oxygen; Octadecanoate (n-C18:0); Ornithine; L-Phenylalanine; Phosphate; Phosphonate; L-Proline; Putrescine; Riboflavin; L-Serine; Spermidine; Sucrose; Thiamin; Thymidine; Trehalose; L-Tryptophan; L-Tyrosine; Uracil; L-Valine; Xanthine; Zinc; D-galactose.
Boundary reactions, extracellular space, leaves the system: Acetate; L-Lactate; D-Ribose.
Boundary reactions, extracellular space, closed by default: Chitin monomer C8H13NO5; Ammonium.
Boundary reactions, cytosol, both ways: Reduced thioredoxin.